Limosilactobacillus_ingluviei_MAG_02_testmultiplegenomes (TheMEMOLab/SalmonMicrobialGenomeAtlas_SMGA): Lipopolysaccharide biosynthesis
Organism: Limosilactobacillus ingluviei
16 reactions and 2 genes.
The model file names no subsystems; reactions are grouped by the subsystem or pathway that their identifiers have in BiGG, VMH, KEGG or MetaCyc, so a group may be only a fragment of its pathway.

1. CTP 3 deoxy D manno octulosonate cytidylyltransferase (R_rxn02405), EC 2.7.7.38
   CTP + 3-Deoxy-D-manno-2-octulosonate => H+ + Diphosphate + CMP-3-deoxy-D-manno-octulosonate  (cytosol)
   Genes: unknown gene

2. CMP 3 deoxy D manno oct 2 ulosonate lipid IVA 3 deoxy D manno oct 2 ulosonate transferase (R_rxn03182), EC 2.4.99.12
   CMP-3-deoxy-D-manno-octulosonate + 2,3,2'3'-Tetrakis(beta-hydroxymyristoyl)-D-glucosaminyl-1,6-beta-D-glucosamine 1,4'-bisphosphate => H+ + CMP + KDO-lipid IV(A)  (cytosol)
   Genes: unknown gene

3. CMP 3 deoxy D manno oct 2 ulosonate KDO lipid IVA 3 deoxy D manno oct 2 ulosonate transferase (R_rxn03439), EC 2.4.99.13
   CMP-3-deoxy-D-manno-octulosonate + KDO-lipid IV(A) => H+ + CMP + KDO(2)-lipid IV(A)  (cytosol)
   Genes: unknown gene

4. R05146 (R_rxn06865), EC 2.3.1.-, 2.3.1.241
   KDO(2)-lipid IV(A) + Dodecanoyl-ACP (n-C12:0ACP) => ACP + KDO(2)-lipid IV(A) with laurate  (cytosol)
   Genes: unknown gene

5. R05075 (R_rxn06848), EC 2.3.1.-
   Myristoyl-ACP (n-C14:0ACP) + KDO(2)-lipid IV(A) with laurate => ACP + KDO(2)-lipid (A)  (cytosol)
   Genes: unknown gene

6. D glycero beta D manno heptose 7 phosphate aldose ketose isomerase (R_rxn03917), EC 5.3.1.28
   Sedoheptulose 7-phosphate => D-Glycero-D-manno-heptose 7-phosphate  (cytosol)
   Genes: unknown gene

7. ATP D glycero beta D manno heptose 7 phosphate 1 phosphotransferase (R_rxn03918), EC 2.7.1.167
   ATP + D-Glycero-D-manno-heptose 7-phosphate => H+ + ADP + D-Glycero-D-manno-heptose 1,7-bisphosphate  (cytosol)
   Genes: unknown gene

8. D glycero beta D manno heptose 1 7 bisphosphate 7 phosphohydrolase (R_rxn03919), EC 3.1.3.82
   H2O + D-Glycero-D-manno-heptose 1,7-bisphosphate => Phosphate + D-Glycero-D-manno-heptose 1-phosphate  (cytosol)
   Genes: unknown gene

9. ATP D glycero beta D manno heptose 1 phosphate adenylyltransferase (R_rxn03916), EC 2.7.7.70
   ATP + D-Glycero-D-manno-heptose 1-phosphate => Diphosphate + ADP-D-glycero-D-manno-heptose  (cytosol)
   Genes: unknown gene

10. ADP D glycero D manno heptose 6 epimerase (R_rxn03511), EC 5.1.3.20
   ADP-D-glycero-D-manno-heptose => ADP-L-glycero-D-manno-heptose  (cytosol)
   Genes: unknown gene

11. 3 Hydroxytetradecanoly acyl carrier protein UDP N acetyl glucosamine 3 O 3 hydroxytetradecanoyltransferase (R_rxn06729), EC 2.3.1.129
   H+ + UDP-N-acetyl-D-glucosamine + (R)-3-Hydroxytetradecanoyl-[acyl-carrier protein] => UDP-3-O-(3-hydroxytetradecanoyl)-N-acetylglucosamine + ACP  (cytosol)
   Genes: Limosilactobacillus_ingluviei_MAG_02__testmultiplegenomes.RAST.CDS.253 or Limosilactobacillus_ingluviei_MAG_02__testmultiplegenomes.RAST.CDS.423

12. UDP 3 O 3R 3 hydroxymyristoyl N acetylglucosamine amidohydrolase (R_rxn03146), EC 3.5.1.108
   H2O + UDP-3-O-(3-hydroxytetradecanoyl)-N-acetylglucosamine => Acetate + UDP-3-O-(3-hydroxytetradecanoyl)-D-glucosamine  (cytosol)
   Genes: unknown gene

13. 3R 3 hydroxymyristoyl acyl carrier protein UDP 3 O 3R 3 hydroxymyristoyl alpha D glucosamine N acetyltransferase (R_rxn06723), EC 2.3.1.191
   UDP-3-O-(3-hydroxytetradecanoyl)-D-glucosamine + (R)-3-Hydroxytetradecanoyl-[acyl-carrier protein] => UDP-2,3-bis(3-hydroxytetradecanoyl)glucosamine + ACP  (cytosol)
   Genes: unknown gene

14. UDP 2 3 bis3R 3 hydroxymyristoyl alpha D glucosamine 2 3 bis3R 3 hydroxymyristoyl beta D glucosaminyl 1 phosphate phosphohydrolase (R_rxn03130), EC 3.6.1.54
   H2O + UDP-2,3-bis(3-hydroxytetradecanoyl)glucosamine => 2 H+ + UMP + 2,3-Bis(3-hydroxytetradecanoyl)-beta-D-glucosaminyl 1-phosphate  (cytosol)
   Genes: unknown gene

15. UDP 2 3 bis3 hydroxytetradecanoylglucosamine 2 3 bis 3 hydroxytetradecanoyl alpha D glucosaminyl 1 phosphate 2 3 bis3 hydroxytetradecanoyl glucosaminyltransferase (R_rxn03159), EC 2.4.1.182
   UDP-2,3-bis(3-hydroxytetradecanoyl)glucosamine + 2,3-Bis(3-hydroxytetradecanoyl)-beta-D-glucosaminyl 1-phosphate => UDP + Lipid A Disaccharide  (cytosol)
   Genes: unknown gene

16. ATP 2 3 2 3 tetrakis3 hydroxytetradecanoyl D glucosaminyl beta D 1 6 glucosaminyl alpha phosphate 4 O phosphotransferase (R_rxn03181), EC 2.7.1.130
   ATP + Lipid A Disaccharide => H+ + ADP + 2,3,2'3'-Tetrakis(beta-hydroxymyristoyl)-D-glucosaminyl-1,6-beta-D-glucosamine 1,4'-bisphosphate  (cytosol)
   Genes: unknown gene